SRR9205841.asm1 (Gibbons-Lab/2021_microbiome_course_data): Polyprenyl Metabolism
Organism: an organism or community that the file does not name
6 reactions and 5 genes.
The model file names no subsystems; reactions are grouped by the subsystem or pathway that their identifiers have in BiGG, VMH, KEGG or MetaCyc, so a group may be only a fragment of its pathway.

1. HMEDS
   2-C-methyl-D-erythritol 2,4-cyclodiphosphate + 2 Reduced ferredoxin -> 2 Oxidized ferredoxin + H2O + Hmbpp c  (cytosol)
   Genes: k141_209_41

2. HMEDR
   2 H+ + Hmbpp c + NADH -> H2O + Isopentenyl diphosphate + NAD+  (cytosol)
   Genes: k141_84_4 or k141_90_4

3. Decaprenyl synthase, EC 2.5.1.91
   Farnesyl diphosphate + 7 Isopentenyl diphosphate -> All trans Decaprenyl diphosphate + 7 Diphosphate  (cytosol)
   Genes: k141_194_125 or k141_443_369

4. Undecaprenyl-diphosphate synthase
   All trans Decaprenyl diphosphate + Isopentenyl diphosphate + H+ -> Diphosphate + Undecaprenyl diphosphate  (cytosol)
   Genes: k141_443_369

5. IPDPUDCT
   Geranylgeranyl diphosphate + 7 Isopentenyl diphosphate + H+ -> 7 Diphosphate + Undecaprenyl diphosphate  (cytosol)
   Genes: k141_443_369

6. 2C-methyl-D-erythritol 2,4 cyclodiphosphate dehydratase
   2-C-methyl-D-erythritol 2,4-cyclodiphosphate + H+ -> 1-hydroxy-2-methyl-2-(E)-butenyl 4-diphosphate + H2O  (cytosol)
   Genes: k141_209_41

Genes: k141_194_125, k141_443_369, k141_84_4, k141_90_4, k141_209_41